Nitrogen metabolism in Achromobacter xylosoxidans
Subsystem of Achromobacter xylosoxidans GCA_022488545.1 (cristalzucsd/Achromobacter_xylosoxidans), a genome-scale metabolic model of Achromobacter xylosoxidans. It holds 15 reactions and 16 genes.
The model file names no subsystems; reactions are grouped by the subsystem or pathway that their identifiers have in BiGG, VMH, KEGG or MetaCyc, so a group may be only a fragment of its pathway.

reaction | equation | compartment | EC | gene rule | PMID
Nitric oxide dioxygenase | 2 O2 + 2 Nitric oxide + NADPH → H+ + NADP+ + 2 Nitrate | cytoplasm | 1.14.12.17 | G_MCH4581236__46__1 [MCH4581236.1] | -
Nitric oxide dioxygenase | 2 O2 + 2 Nitric oxide + NADH → H+ + NAD+ + 2 Nitrate | cytoplasm | 1.14.12.17 | G_MCH4581236__46__1 [MCH4581236.1] | -
Phenethylamine oxidase | Phenethylamine + H2O + O2 → Ammonium + Phenylacetaldehyde + Hydrogen peroxide | periplasm | 1.4.3.4, 1.4.3.22, 1.4.3.21, 1.4.3.6 | - | -
Nitrate reductase (Ubiquinol-8) | H2O [periplasm] + Nitrite [periplasm] + Ubiquinone-8 [cytoplasm] ⇌ Ubiquinol-8 [cytoplasm] + Nitrate [periplasm] | several | - | - | -
Formamidase | H2O + Formamide → Ammonium + Formate | cytoplasm | 3.5.1.49 | G_MCH4578647__46__1 [MCH4578647.1] | -
Urea carboxylase | Urea + ATP + Bicarbonate ⇌ H+ + ADP + Phosphate + Allophanate | cytoplasm | 6.3.4.6 | G_MCH4583800__46__1 [MCH4583800.1] | -
Allophanate hydrolase | 3 H+ + H2O + Allophanate ⇌ 2 Ammonium + 2 CO2 | cytoplasm | 3.5.1.54 | ((G_MCH4580728__46__1 [MCH4580728.1] or G_MCH4580111__46__1 [MCH4580111.1]) and (G_MCH4580112__46__1 [MCH4580112.1] or G_MCH4580729__46__1 [MCH4580729.1])) or G_MCH4583801__46__1 [MCH4583801.1] | -
NADH:flavorubredoxin oxidoreductase | H+ + 2 Nitric oxide + NADH → NAD+ + Nitrous oxide + H2O | cytoplasm | 1.7.1.14 | G_MCH4583272__46__1 [MCH4583272.1] and G_MCH4583607__46__1 [MCH4583607.1] | -
Oxamate transcarbamoylase | Phosphate + Oxalureate → Oxamate + Carbamoyl phosphate | cytoplasm | 2.1.3.5 | G_MCH4582258__46__1 [MCH4582258.1] | -
Carbamate kinase | Ammonium + ATP + CO2 ⇌ 2 H+ + ADP + Carbamoyl phosphate | cytoplasm | 2.7.2.2 | G_MCH4580576__46__1 [MCH4580576.1] | -
Nitrate reductase (NADH) | 5 H+ + 3 NADPH + Nitrite ⇌ Ammonium + 3 NADP+ + 2 H2O | cytoplasm | 1.7.1.4 | G_MCH4579363__46__1 [MCH4579363.1] and G_MCH4579362__46__1 [MCH4579362.1] | -
Allantoinase | H2O + Allantoin → H+ + Allantoate | cytoplasm | 3.5.2.5 | G_MCH4583253__46__1 [MCH4583253.1] | -
Allantoate amidinohydrolase | 2 H+ + H2O + Allantoate → Ammonium + S-ureidoglycine + CO2 | cytoplasm | - | G_MCH4582448__46__1 [MCH4582448.1] | -
Ureidoglycine aminohydrolase | H2O + S-ureidoglycine → Ammonium + (-)-Ureidoglycolate | cytoplasm | - | - | -
Ureidoglycolate hydrolase | 2 H+ + H2O + (-)-Ureidoglycolate → Glyoxylate + 2 Ammonium + CO2 | cytoplasm | 3.5.3.19, 3.5.1.116 | - | -

Genes: G_MCH4581236__46__1, G_MCH4580728__46__1, G_MCH4580111__46__1, G_MCH4580112__46__1, G_MCH4580729__46__1, G_MCH4583801__46__1, G_MCH4578647__46__1, G_MCH4583800__46__1, G_MCH4583272__46__1, G_MCH4583607__46__1, G_MCH4582258__46__1, G_MCH4579363__46__1, G_MCH4579362__46__1, G_MCH4583253__46__1, G_MCH4580576__46__1, G_MCH4582448__46__1